Miscellaneous in Helicobacter pylori UM299
Subsystem of AGORA2 Helicobacter pylori UM299, a genome-scale metabolic model of Helicobacter pylori UM299, version 2.01. It holds 11 reactions and 16 genes.
Reactions are grouped by the subsystem they have in other AGORA2 strains.

1. Amide hydrolase
   Amide + Water <-> R total + Ammonium  (cytoplasm)
   Genes: K749_RS07600

2. cyclic 2,3-diphosphoglycerate synthase
   2,3-bisphosphonato-D-glycerate(5-) + ATP + proton <-> ADP + Cyclic 2,3-bisphospho-D-glycerate + hydrogenphosphate  (cytoplasm)
   Genes: K749_RS00655

3. D-Glyceraldehyde 3-phosphate phosphatase
   L-arginine + Glyceraldehyde 3-phosphate <-> proton + L-N2-(2-Carboxyethyl)arginine + hydrogenphosphate  (cytoplasm)
   Genes: WP_015645054.1 or K749_RS07005

4. Carboxylic Acid Dissociation, EC 4.2.1.1
   Carbon dioxide + Water <-> proton + Bicarbonate  (cytoplasm)
   Genes: WP_015645635.1 or K749_RS02875 or K749_RS04835 or WP_001879301.1

5. S-Adenosyl-L-Methionine:tRNA Guanine N7-Methyltransferase;, EC 2.1.1.33
   tRNA-Containing-N7-Methylguanine + S-Adenosyl-L-homocysteine + proton <-> tRNA-Guanine + S-Adenosyl-L-methionine  (cytoplasm)
   Genes: WP_015644775.1

6. Aminoacyl-tRNA Aminoacylhydrolase, EC 3.1.1.29
   N-Substituted-Aminoacyl-tRNA + Water -> N-Substituted-Amino-Acid + tRNA  (cytoplasm)
   Genes: K749_RS06260

7. alcohol:NAD+ oxidoreductase
   2-Hydroxymethylnaphthalene + Nicotinamide adenine dinucleotide <-> 2-Naphthaldehyde + proton + Nicotinamide adenine dinucleotide - reduced  (cytoplasm)
   Genes: K749_RS05260 or WP_015644790.1

8. alcohol:NAD+ oxidoreductase
   1-Hydroxymethylnaphthalene + Nicotinamide adenine dinucleotide <-> 1-Naphthaldehyde + proton + Nicotinamide adenine dinucleotide - reduced  (cytoplasm)
   Genes: K749_RS05260 or WP_015644790.1

9. primary_alcohol:NAD+ oxidoreductase
   Primary alcohol + Nicotinamide adenine dinucleotide <-> Aldehyde + proton + Nicotinamide adenine dinucleotide - reduced  (cytoplasm)
   Genes: K749_RS05260 or WP_015644790.1

10. Peroxidase (Multiple Substrates), EC 1.11.1.21, 1.11.1.6, 1.11.1.7
   Hydrogen peroxide + methanol -> formaldehyde + 2 Water  (cytoplasm)
   Genes: K749_RS00435 or WP_015645250.1 or K749_RS00480 or OW489_RS05840 [WP_000961631.1]

11. Secondary_alcohol:NAD+ oxidoreductase
   Secondary alcohol + Nicotinamide adenine dinucleotide <-> proton + Ketone + Nicotinamide adenine dinucleotide - reduced  (cytoplasm)
   Genes: WP_015644790.1 or K749_RS05260

Genes: K749_RS07600, K749_RS00655, WP_015645054.1, K749_RS07005, WP_015645635.1, K749_RS02875, K749_RS04835, WP_001879301.1, WP_015644775.1, K749_RS06260, K749_RS05260, WP_015644790.1, K749_RS00435, WP_015645250.1, K749_RS00480, OW489_RS05840